AGORA2 Escherichia coli DEC6E: Xenobiotics metabolism
Organism: Escherichia coli DEC6E
36 reactions and 38 genes.

- 2-Aryl-2-methylmalonate + H+ ⇌ 2-Arylpropionate + CO2 in the cytosol. 2-Aryl-2-methylmalonate carboxy-lyase, encoded by BB92_RS10500 or WP_001283490.1.
- Aldophosphamide + H+ + NADH ⇌ Alcophosphamide + NAD+ in the cytosol. alcophosphamide:NAD+ oxidoreductase, encoded by BB92_RS16595 or WP_001058802.1 or BB92_RS01030 or WP_000741518.1 or BB92_RS04755 or BB92_RS21450.
- H2O + NAD+ + o-Formylbenzoic acid ⇌ 2 H+ + NADH + Phthalate in the cytosol. 2-carboxybenzaldehyde dehydrogenase, encoded by WP_000799956.1 or BB92_RS05465.
- Cyclohexylamine + H2O + O2 → Cyclohexanone + Hydrogen peroxide + Ammonium in the cytosol. Cyclohexylamine:oxygen oxidoreductase (deaminating), encoded by BB92_RS09540 or WP_001094491.1.
- (1-Hydroxycyclohexan-1-yl)acetyl-CoA ⇌ Acetyl-CoA + Cyclohexanone + H+ in the cytosol. (1-Hydroxycyclohexan-1-yl)acetyl-CoA cyclohexanone-lyase, encoded by BB92_RS21320 or WP_001013499.1.
- cis-3-Chloro-2-propene-1-ol + NAD+ ⇌ cis-3-Chloroallyl aldehyde + H+ + NADH in the cytosol. cis-3-Chloro-2-propene-1-ol:NAD+ oxidoreductase, encoded by BB92_RS16595 or WP_001058802.1 or BB92_RS01030 or BB92_RS21450 or BB92_RS04755 or WP_000741518.1.
- Cephalosporin C + H2O ⇌ Acetate + Deacetylcephalosporin C + H+ in the cytosol. Cephalosporin-C acetylhdrolase, encoded by WP_001336442.1.
- 3,4-Dichloroaniline + Malonyl-CoA ⇌ N-(3,4-Dichlorophenyl)-malonamate + CoA in the cytosol. Malonyl-CoA:3,4-dichloroaniline N-malonyltransferase, encoded by BB92_RS15605 or WP_000187925.1.
- Dichloromethane + H2O ⇌ 2 Hydrochloric Acid + formaldehyde in the cytosol. Dichloromethane chloride-lyase (chloride-hydrolysing), encoded by BB92_RS03400 or WP_000281668.1 or BB92_RS07305.
- formaldehyde + Mycothiol + NAD+ ⇌ H+ + NADH + S-Formylmycothiol in the cytosol. formaldehyde:NAD+ oxidoreductase (mycothiol-formylating), encoded by WP_000799956.1 or BB92_RS05465.
- 5,6-Dihydro-5-fluorouracil + H2O ⇌ alpha-Fluoro-beta-ureidopropionic acid + H+ in the cytosol. 5,6-dihydro-5-fluorouracil amidohydrolase, encoded by BB92_RS01630.
- 5-Deoxy-5-fluorocytidine + H2O + H+ ⇌ 5-Deoxy-5-fluorouridine + Ammonium in the cytosol. 5-deoxy-5-fluorocytidine aminohydrolase, encoded by BB92_RS20550.
- H2O + N-Formimino-L-aspartate ⇌ N-Formyl-L-aspartate + Ammonium in the cytosol. N-Formimino-L-aspartate iminohydrolase, encoded by BB92_RS20615.
- 5-Fluorodeoxyuridine + ATP ⇌ 5-Fluorodeoxyuridine monophosphate + ADP in the cytosol. ATP:5-fluorodeoxyuridine 5-phosphotransferase, encoded by WP_001173676.1.
- 5-Fluorouridine + ATP ⇌ 5-Fluorouridine monophosphate + ADP in the cytosol. ATP:5-fluorouridine 5-phosphotransferase, encoded by WP_000808392.1 or BB92_RS08665.
- 5-Fluorouracil + H+ + 5-Phospho-alpha-D-ribose 1-diphosphate ⇌ 5-Fluorouridine monophosphate + Diphosphate in the cytosol. 5-fluorouridine monophosphate:diphosphate phospho-alpha-D-ribosyl-transferase, encoded by BB92_RS10755 or WP_000334220.1.
- ATP + Guanidinoethyl methyl phosphate ⇌ ADP + H+ + N-Phosphoguanidinoethyl methyl phosphate in the cytosol. ATP:guanidinoethyyl-methyl-phosphate phosphotransferase, encoded by BB92_RS09900 or WP_000529576.1.
- 4-Hydroxybenzoylformate + H+ ⇌ 4-Hydroxybenzaldehyde (iJN746) + CO2 in the cytosol. 4-Hydroxybenzoylformate carboxy-lyase, encoded by BB92_RS13455.
- Chloral Hydrate + H+ + NADH → Trichloroethanol + H2O + NAD+ in the cytosol. Trichloroethanol:NAD+ Oxidoreductase (EC 1.1.1.1), encoded by BB92_RS16595 or WP_001058802.1 or BB92_RS21450 or BB92_RS04755 or WP_000741518.1 or BB92_RS01030.
- 2-Hydroxy-4-hydroxymethyl-benzaldehyde + H2O + NAD+ ⇌ 4-Hydroxymethylsalicylate + 2 H+ + NADH in the cytosol. 4-Hydroxymethylsalicylaldehyde: NAD+ Oxidoreductase, encoded by BB92_RS05465 or WP_000799956.1.
- 1-Hydroxy-2-naphthaldehyde + H2O + NAD+ ⇌ 1-Hydroxy-2-naphthoate + 2 H+ + NADH in the cytosol. 1-Hydroxy-2-naphthaldehyde: NAD+ Oxidoreductase, encoded by WP_000799956.1 or BB92_RS05465.
- 6-Oxo-2-hydroxycyclohexane-1-carboxyl-CoA + H2O ⇌ 3-Hydroxypimelyl-CoA + H+ in the cytosol. 2-hydroxy-6-oxocyclohexane-1-carbonyl-CoA hydrolase (decyclizing), encoded by BB92_RS21305 or BB92_RS11540.
- 4-Hydroxy-5-phenyltetrahydro-1,3-oxazin-2-one + NAD+ ⇌ 5-Phenyl-1,3-oxazinane-2,4-dione + H+ + NADH in the cytosol. 4-hydroxy-5-phenyltetrahydro-1,3-oxazin-2-one:NAD+ oxidoreductase, encoded by WP_001058802.1 or BB92_RS16595 or BB92_RS21450 or BB92_RS04755 or WP_000741518.1 or BB92_RS01030.
- 3-Isopropylbut-3-enoyl-CoA + H2O ⇌ 3-Isopropylbut-3-enoic acid + CoA + 2 H+ in the cytosol. 3-Isopropylbut-3-enoyl-CoA thioesterase, encoded by BB92_RS11540 or BB92_RS21305.
- 2-Oxocyclohexane-1-carbonyl-CoA + H2O ⇌ 2 H+ + Pimeloyl-CoA in the cytosol. 2-Ketocyclohexane-1-carboxyl-CoA Hydrolase, encoded by BB92_RS21305 or BB92_RS11540.
- ATP + Deoxy-5-methylcytidylate ⇌ 5-Methyldeoxycytidine diphosphate + ADP in the cytosol. ATP:5-methyldeoxycytidine-5-phosphate phosphotransferase, encoded by WP_000224573.1.
- H2O + 2-Hydroxy-3-methylbenzaldehyde + NAD+ ⇌ 3-Methylsalicylate + 2 H+ + NADH in the cytosol. 3-Methylsalicylaldehyde: NAD+ Oxidoreductase, encoded by WP_000799956.1 or BB92_RS05465.
- 1-Naphthaldehyde + H2O + NAD+ ⇌ alpha-Naphthoic acid + 2 H+ + NADH in the cytosol. 1-Naphthaldehyde: NAD+ Oxidoreductase, encoded by WP_000799956.1 or BB92_RS05465.
- 2-Naphthaldehyde + H2O + NAD+ ⇌ beta-Naphthoic acid + 2 H+ + NADH in the cytosol. 2-Naphthaldehyde: NAD+ Oxidoreductase, encoded by WP_000799956.1 or BB92_RS05465.
- H2O + Penicillin ⇌ H+ + Penicilloic acid in the cytosol. Penicillin hydrolase, encoded by BB92_RS01630.
- H2O + Pentanamide ⇌ Valeric Acid + Ammonium in the cytosol. Pentanamide amidohydrolase, encoded by WP_000912724.1.
- H2O + Penicillin G → Benzylpenicilloic acid + H+ in the cytosol. Penicillin G Hydrolase, encoded by BB92_RS01630.
- 2-Phenyl-1,3-propanediol monocarbamate + NAD+ ⇌ 3-Carbamoyl-2-phenylpropionaldehyde + H+ + NADH in the cytosol. 2-phenyl-1,3-propanediol monocarbamate:NAD+ oxidoreductase, encoded by WP_001058802.1 or BB92_RS16595 or BB92_RS04755 or WP_000741518.1 or BB92_RS21450 or BB92_RS01030.
- NAD+ + trans-3-Chloro-2-propene-1-ol ⇌ H+ + NADH + trans-3-Chloroallyl aldehyde in the cytosol. trans-3-Chloro-2-propene-1-ol:NAD+ oxidoreductase, encoded by BB92_RS04755 or WP_000741518.1 or BB92_RS21450 or BB92_RS01030 or WP_001058802.1 or BB92_RS16595.
- 6-Thioinosine 5-monophosphate + H2O + NAD+ ⇌ 6-Thioxanthine 5-monophosphate + H+ + NADH in the cytosol. 6-thioinosine 5-monophosphate:NAD+ oxidoreductase, encoded by WP_001299507.1.
- ATP + Viomycin ⇌ ADP + H+ + O-Phosphoviomycin in the cytosol. ATP:viomycin O-phosphotransferase, encoded by BB92_RS02180 or WP_000002907.1.

Genes: BB92_RS10500, WP_001283490.1, BB92_RS16595, WP_001058802.1, BB92_RS01030, WP_000741518.1, BB92_RS04755, BB92_RS21450, WP_000799956.1, BB92_RS05465, BB92_RS09540, WP_001094491.1, WP_001336442.1, BB92_RS15605, WP_000187925.1, BB92_RS03400, WP_000281668.1, BB92_RS07305, BB92_RS01630, BB92_RS20550, BB92_RS20615, WP_001173676.1, WP_000808392.1, BB92_RS08665, BB92_RS10755, WP_000334220.1, BB92_RS09900, WP_000529576.1, BB92_RS13455, BB92_RS21320, WP_001013499.1, BB92_RS21305, BB92_RS11540, WP_000224573.1, WP_000912724.1, WP_001299507.1, BB92_RS02180, WP_000002907.1